Carbon metabolism - Nocardioides marmotae
KEGG pathway nmar01200
Organism: Nocardioides marmotae (Prokaryotes > Bacteria > Actinomycetota > Nocardioides)
Derived from the reference map by orthology, which does not show that the pathway is active here.
Only part of this genome's gene assignments is listed here.
Class: Pathway map

Citrate cycle (TCA cycle, Krebs cycle) (module M00009, complete in this genome):
1) Acetyl-CoA + Oxaloacetate <=> Citrate. Citrate + CoA <=> Acetyl-CoA + H2O + Oxaloacetate (R00351, EC 2.3.3.1). Catalysed by citrate synthase: HPC71_03060, HPC71_17255, HPC71_18815.
2) Citrate => Isocitrate. Citrate <=> cis-Aconitate + H2O (R01325, EC 4.2.1.3). Catalysed by aconitate hydratase: HPC71_08895. Then: Isocitrate <=> cis-Aconitate + H2O (R01900, EC 4.2.1.3). Catalysed by aconitate hydratase: HPC71_08895. Alternatively: Citrate <=> Isocitrate (R01324, EC 4.2.1.3). Catalysed by aconitate hydratase: HPC71_08895.
3) Isocitrate => 2-Oxoglutarate. Isocitrate + NADP+ <=> Oxalosuccinate + NADPH + H+ (R01899, EC 1.1.1.42). Catalysed by isocitrate dehydrogenase: HPC71_16855. Then: Oxalosuccinate <=> 2-Oxoglutarate + CO2 (R00268, EC 1.1.1.42). Catalysed by isocitrate dehydrogenase: HPC71_16855. Alternatively: Isocitrate + NADP+ <=> 2-Oxoglutarate + CO2 + NADPH + H+ (R00267, EC 1.1.1.42). Catalysed by isocitrate dehydrogenase: HPC71_16855.
4) 2-Oxoglutarate + Enzyme N6-(lipoyl)lysine => [Dihydrolipoyllysine-residue succinyltransferase] S-succinyldihydrolipoyllysine. 2-Oxoglutarate + Thiamin diphosphate <=> 3-Carboxy-1-hydroxypropyl-ThPP + CO2 (R00621, EC 1.2.4.2). Catalysed by multifunctional 2-oxoglutarate metabolism enzyme: HPC71_15070. Then: 3-Carboxy-1-hydroxypropyl-ThPP + Enzyme N6-(lipoyl)lysine <=> [Dihydrolipoyllysine-residue succinyltransferase] S-succinyldihydrolipoyllysine + Thiamin diphosphate (R03316, EC 1.2.4.2). Catalysed by multifunctional 2-oxoglutarate metabolism enzyme: HPC71_15070. Alternatively: 2-Oxoglutarate + Enzyme N6-(lipoyl)lysine <=> [Dihydrolipoyllysine-residue succinyltransferase] S-succinyldihydrolipoyllysine + CO2 (R01700, EC 1.2.4.2). Catalysed by multifunctional 2-oxoglutarate metabolism enzyme: HPC71_15070.
5) [Dihydrolipoyllysine-residue succinyltransferase] S-succinyldihydrolipoyllysine => Succinyl-CoA + Enzyme N6-(dihydrolipoyl)lysine. Succinyl-CoA + Enzyme N6-(dihydrolipoyl)lysine <=> CoA + [Dihydrolipoyllysine-residue succinyltransferase] S-succinyldihydrolipoyllysine (R02570, EC 2.3.1.61). Catalysed by multifunctional 2-oxoglutarate metabolism enzyme: HPC71_15070.
6) Enzyme N6-(dihydrolipoyl)lysine => Enzyme N6-(lipoyl)lysine. Enzyme N6-(dihydrolipoyl)lysine + NAD+ <=> Enzyme N6-(lipoyl)lysine + NADH + H+ (R07618, EC 1.8.1.4). Catalysed by dihydrolipoyl dehydrogenase: lpdA (HPC71_13220), lpdA (HPC71_16560).
  Alternative to steps 4-5: 2-Oxoglutarate <=> Succinyl-CoA. 2 Reduced ferredoxin + Succinyl-CoA + CO2 + 2 H+ <=> 2 Oxidized ferredoxin + 2-Oxoglutarate + CoA (R01197, EC 1.2.7.11, 1.2.7.3). Catalysed by 2-oxoglutarate/2-oxoacid ferredoxin oxidoreductase subunit alpha: HPC71_02245; 2-oxoglutarate/2-oxoacid ferredoxin oxidoreductase subunit beta: HPC71_02240.
7) Succinyl-CoA <=> Succinate. ATP + Succinate + CoA <=> ADP + Orthophosphate + Succinyl-CoA (R00405, EC 6.2.1.5). Catalysed by succinyl-CoA synthetase alpha subunit: sucD (HPC71_16915); succinyl-CoA synthetase beta subunit: sucC (HPC71_16920).
8) Succinate <=> Fumarate. Quinone + Succinate <=> Hydroquinone + Fumarate (R02164, EC 1.3.5.1). Catalysed by succinate dehydrogenase flavoprotein subunit: HPC71_16800; succinate dehydrogenase iron-sulfur subunit: HPC71_16805; succinate dehydrogenase cytochrome b subunit: HPC71_16795.
9) Fumarate <=> (S)-Malate. (S)-Malate <=> Fumarate + H2O (R01082, EC 4.2.1.2). Catalysed by fumarate hydratase, class I: HPC71_04755; fumarate hydratase, class II: HPC71_04740.
10) (S)-Malate => Oxaloacetate. (S)-Malate + NAD+ <=> Oxaloacetate + NADH + H+ (R00342, EC 1.1.1.37). Catalysed by malate dehydrogenase: HPC71_16870. Alternatively: (S)-Malate + Quinone <=> Oxaloacetate + Hydroquinone (R00361, EC 1.1.5.4). Catalysed by malate dehydrogenase (quinone): mqo (HPC71_01385).

Glycolysis (Embden-Meyerhof pathway), glucose => pyruvate (module M00001, complete in this genome):
1) alpha-D-Glucose => alpha-D-Glucose 6-phosphate. Reaction R01786 or R02189 or R09085.
2) alpha-D-Glucose 6-phosphate <=> D-Fructose 6-phosphate (R13199, EC 5.3.1.9). Catalysed by glucose-6-phosphate isomerase: pgi (HPC71_09845).
3) D-Fructose 6-phosphate => D-Fructose 1,6-bisphosphate. ATP + D-Fructose 6-phosphate <=> ADP + D-Fructose 1,6-bisphosphate (R00756, EC 2.7.1.11). Catalysed by ATP-dependent phosphofructokinase / diphosphate-dependent phosphofructokinase: HPC71_07840.
4) D-Fructose 1,6-bisphosphate <=> Glycerone phosphate + D-Glyceraldehyde 3-phosphate (R01068, EC 4.1.2.13). Catalysed by fructose-bisphosphate aldolase, class II: fbaA (HPC71_19145).
5) Glycerone phosphate <=> D-Glyceraldehyde 3-phosphate. Reaction R01015.
6) D-Glyceraldehyde 3-phosphate <=> 3-Phospho-D-glyceroyl phosphate. D-Glyceraldehyde 3-phosphate + Orthophosphate + NAD+ <=> 3-Phospho-D-glyceroyl phosphate + NADH + H+ (R01061, EC 1.2.1.12). Catalysed by glyceraldehyde 3-phosphate dehydrogenase (phosphorylating): gap (HPC71_09815).
7) 3-Phospho-D-glyceroyl phosphate <=> 3-Phospho-D-glycerate. ATP + 3-Phospho-D-glycerate <=> ADP + 3-Phospho-D-glyceroyl phosphate (R01512, EC 2.7.2.3). Catalysed by phosphoglycerate kinase: pgk (HPC71_09820).
8) 3-Phospho-D-glycerate <=> 2-Phospho-D-glycerate. 2-Phospho-D-glycerate <=> 3-Phospho-D-glycerate (R01518, EC 5.4.2.11). Catalysed by 2,3-bisphosphoglycerate-dependent phosphoglycerate mutase: HPC71_18130.
9) 2-Phospho-D-glycerate <=> Phosphoenolpyruvate. 2-Phospho-D-glycerate <=> Phosphoenolpyruvate + H2O (R00658, EC 4.2.1.11). Catalysed by enolase 1/2/3: eno (HPC71_04405).
10) Phosphoenolpyruvate => Pyruvate. ATP + Pyruvate <=> ADP + Phosphoenolpyruvate (R00200, EC 2.7.1.40). Catalysed by pyruvate kinase: pyk (HPC71_08245).

Pentose phosphate pathway, oxidative phase, glucose-6P => ribulose-5P (module M00006, complete in this genome):
1) beta-D-Glucose 6-phosphate => D-Glucono-1,5-lactone 6-phosphate. beta-D-Glucose 6-phosphate + NADP+ <=> D-Glucono-1,5-lactone 6-phosphate + NADPH + H+ (R02736, EC 1.1.1.363, 1.1.1.49). Catalysed by glucose-6-phosphate 1-dehydrogenase: zwf (HPC71_00185), zwf (HPC71_11690), zwf (HPC71_19985). Alternatively: beta-D-Glucose 6-phosphate + NAD+ <=> D-Glucono-1,5-lactone 6-phosphate + NADH + H+ (R10907, EC 1.1.1.363). Catalysed by glucose-6-phosphate 1-dehydrogenase: zwf.
2) D-Glucono-1,5-lactone 6-phosphate => 6-Phospho-D-gluconate. D-Glucono-1,5-lactone 6-phosphate + H2O <=> 6-Phospho-D-gluconate (R02035, EC 3.1.1.31). Catalysed by 6-phosphogluconolactonase: pgl (HPC71_09840).
3) 6-Phospho-D-gluconate => D-Ribulose 5-phosphate. 6-Phospho-D-gluconate + NADP+ <=> D-Ribulose 5-phosphate + CO2 + NADPH + H+ (R01528, EC 1.1.1.44). Catalysed by 6-phosphogluconate dehydrogenase: gnd (HPC71_00025). Alternatively: 6-Phospho-D-gluconate + NAD+ <=> D-Ribulose 5-phosphate + CO2 + NADH + H+ (R10221, EC 1.1.1.343). Catalysed by 6-phosphogluconate dehydrogenase: gnd.

Entner-Doudoroff pathway, glucose-6P => glyceraldehyde-3P + pyruvate (module M00008, complete in this genome):
1) beta-D-Glucose 6-phosphate => D-Glucono-1,5-lactone 6-phosphate. Reaction R02736 (zwf), as in step 1 of module M00006.
2) D-Glucono-1,5-lactone 6-phosphate => 6-Phospho-D-gluconate. Reaction R02035 (pgl), as in step 2 of module M00006.
3) 6-Phospho-D-gluconate => 2-Dehydro-3-deoxy-6-phospho-D-gluconate. 6-Phospho-D-gluconate <=> 2-Dehydro-3-deoxy-6-phospho-D-gluconate + H2O (R02036, EC 4.2.1.12). Catalysed by phosphogluconate dehydratase: HPC71_00190.
4) 2-Dehydro-3-deoxy-6-phospho-D-gluconate <=> D-Glyceraldehyde 3-phosphate + Pyruvate (R05605, EC 4.1.2.14). Catalysed by 2-dehydro-3-deoxyphosphogluconate aldolase / (4S)-4-hydroxy-2-oxoglutarate aldolase: eda (HPC71_00195).

Glycine cleavage system (module M00621, complete in this genome):
1) Glycine + Lipoylprotein <=> [Protein]-S8-aminomethyldihydrolipoyllysine + CO2 (R03425, EC 1.4.4.2). Catalysed by glycine cleavage system P protein (glycine dehydrogenase): gcvP (HPC71_11110).
2) [Protein]-S8-aminomethyldihydrolipoyllysine + Tetrahydrofolate <=> Dihydrolipoylprotein + 5,10-Methylenetetrahydrofolate + Ammonia (R04125, EC 2.1.2.10). Catalysed by glycine cleavage system T protein (aminomethyltransferase): gcvT (HPC71_13195).
3) Dihydrolipoylprotein => Lipoylprotein. Dihydrolipoylprotein + NAD+ <=> Lipoylprotein + NADH + H+ (R03815, EC 1.8.1.4). Catalysed by dihydrolipoyl dehydrogenase: lpdA.
4) From the substrate of step 2: Glycine + Tetrahydrofolate => Ammonia + 5,10-Methylenetetrahydrofolate. Glycine + Tetrahydrofolate + NAD+ <=> 5,10-Methylenetetrahydrofolate + Ammonia + CO2 + NADH + H+ (R01221, EC 1.4.1.27). Catalysed by glycine cleavage system P protein (glycine dehydrogenase): gcvP; dihydrolipoyl dehydrogenase: lpdA; glycine cleavage system T protein (aminomethyltransferase): gcvT; glycine cleavage system H protein: gcvH (HPC71_11135).

Pentose phosphate pathway, non-oxidative phase, fructose-6P => ribose-5P (module M00007, complete in this genome):
1) D-Fructose 6-phosphate + D-Glyceraldehyde 3-phosphate <=> D-Erythrose 4-phosphate + D-Xylulose 5-phosphate. Reaction R01067.
2) D-Erythrose 4-phosphate + D-Fructose 6-phosphate <=> Sedoheptulose 7-phosphate + D-Glyceraldehyde 3-phosphate. Sedoheptulose 7-phosphate + D-Glyceraldehyde 3-phosphate <=> D-Erythrose 4-phosphate + D-Fructose 6-phosphate (R08575, EC 2.2.1.2). Catalysed by transaldolase: tal (HPC71_09850).
3) Sedoheptulose 7-phosphate + D-Glyceraldehyde 3-phosphate <=> D-Ribose 5-phosphate + D-Xylulose 5-phosphate. Reaction R01641.
4) D-Xylulose 5-phosphate <=> D-Ribulose 5-phosphate. D-Ribulose 5-phosphate <=> D-Xylulose 5-phosphate (R01529, EC 5.1.3.1). Catalysed by ribulose-phosphate 3-epimerase: rpe (HPC71_12000).
5) D-Ribulose 5-phosphate <=> D-Ribose 5-phosphate. D-Ribose 5-phosphate <=> D-Ribulose 5-phosphate (R01056, EC 5.3.1.6). Catalysed by ribose 5-phosphate isomerase B: HPC71_06360.

Reductive citrate cycle (Arnon-Buchanan cycle) (module M00173, partly present):
1) Acetyl-CoA <=> Pyruvate. 2 Reduced ferredoxin + Acetyl-CoA + CO2 + 2 H+ <=> 2 Oxidized ferredoxin + Pyruvate + CoA (R01196, EC 1.2.7.11). Catalysed by 2-oxoglutarate/2-oxoacid ferredoxin oxidoreductase subunit alpha: HPC71_02245; 2-oxoglutarate/2-oxoacid ferredoxin oxidoreductase subunit beta: HPC71_02240.
2) Pyruvate => Phosphoenolpyruvate. ATP + Pyruvate + H2O <=> AMP + Phosphoenolpyruvate + Orthophosphate (R00199, EC 2.7.9.2). Catalysed by pyruvate, water dikinase: ppsA (HPC71_10390).
3) Phosphoenolpyruvate => Oxaloacetate. Reaction R00345.
  Alternative to steps 2-3: Pyruvate => Oxaloacetate. ATP + Pyruvate + HCO3- <=> ADP + Orthophosphate + Oxaloacetate (R00344, EC 6.4.1.1). Catalysed by pyruvate carboxylase: HPC71_16520.
4) Oxaloacetate <=> (S)-Malate. Reaction R00342 (HPC71_16870), as in step 10 of module M00009.
5) (S)-Malate <=> Fumarate. Reaction R01082 (HPC71_04755, HPC71_04740), as in step 9 of module M00009.
6) Fumarate <=> Succinate. Reaction R02164 (HPC71_16800, HPC71_16805, HPC71_16795), as in step 8 of module M00009.
7) Succinate <=> Succinyl-CoA. Reaction R00405 (sucD, sucC), as in step 7 of module M00009.
8) Succinyl-CoA <=> 2-Oxoglutarate. Reaction R01197 (HPC71_02245, HPC71_02240), as in the alternative to steps 4-5 of module M00009.
9) 2-Oxoglutarate <=> Isocitrate. Reaction R00267 (HPC71_16855), as in step 3 of module M00009.
10) Isocitrate => cis-Aconitate. Reaction R01900 (HPC71_08895), as in step 2 of module M00009.
11) cis-Aconitate => Citrate. Reaction R01325 (HPC71_08895), as in step 2 of module M00009.
12) Citrate => (3S)-Citryl-CoA. Reaction R01322.
13) (3S)-Citryl-CoA => Oxaloacetate + Acetyl-CoA. Reaction R00354.

Reductive pentose phosphate cycle (Calvin cycle) (module M00165, partly present):
1) CO2 + D-Ribulose 1,5-bisphosphate => 3-Phospho-D-glycerate. Reaction R00024.
2) 3-Phospho-D-glycerate <=> 3-Phospho-D-glyceroyl phosphate. Reaction R01512 (pgk), as in step 7 of module M00001.
3) 3-Phospho-D-glyceroyl phosphate <=> D-Glyceraldehyde 3-phosphate. Reaction R01061 (gap), as in step 6 of module M00001.
4) D-Glyceraldehyde 3-phosphate <=> Glycerone phosphate. Reaction R01015.
5) D-Glyceraldehyde 3-phosphate + Glycerone phosphate <=> D-Fructose 1,6-bisphosphate. Reaction R01068 (fbaA), as in step 4 of module M00001.
6) D-Fructose 1,6-bisphosphate => D-Fructose 6-phosphate. D-Fructose 1,6-bisphosphate + H2O <=> D-Fructose 6-phosphate + Orthophosphate (R00762, EC 3.1.3.11). Catalysed by fructose-1,6-bisphosphatase II: glpX (HPC71_04820).
7) D-Fructose 6-phosphate + D-Glyceraldehyde 3-phosphate <=> D-Erythrose 4-phosphate + D-Xylulose 5-phosphate. Reaction R01067.
8) D-Erythrose 4-phosphate + Glycerone phosphate => Sedoheptulose 1,7-bisphosphate. Sedoheptulose 1,7-bisphosphate <=> Glycerone phosphate + D-Erythrose 4-phosphate (R01829, EC 4.1.2.13). Catalysed by fructose-bisphosphate aldolase, class II: fbaA.
9) From the product of step 7: D-Erythrose 4-phosphate + D-Fructose 6-phosphate <=> Sedoheptulose 7-phosphate + D-Glyceraldehyde 3-phosphate. Reaction R08575 (tal), as in step 2 of module M00007.
10) From the product of step 8: Sedoheptulose 1,7-bisphosphate => Sedoheptulose 7-phosphate. Reaction R01845.
11) Sedoheptulose 7-phosphate + D-Glyceraldehyde 3-phosphate <=> D-Ribose 5-phosphate + D-Xylulose 5-phosphate. Reaction R01641.
12) D-Ribose 5-phosphate <=> D-Ribulose 5-phosphate. Reaction R01056 (HPC71_06360), as in step 5 of module M00007.
13) From the product of step 11: D-Xylulose 5-phosphate <=> D-Ribulose 5-phosphate. Reaction R01529 (rpe), as in step 4 of module M00007.
14) D-Ribulose 5-phosphate => D-Ribulose 1,5-bisphosphate. Reaction R01523.

Propanoyl-CoA metabolism, propanoyl-CoA => succinyl-CoA (module M00741, partly present):
1) Propanoyl-CoA => (S)-Methylmalonyl-CoA. ATP + Propanoyl-CoA + HCO3- <=> ADP + Orthophosphate + (S)-Methylmalonyl-CoA (R01859, EC 6.4.1.3). Catalysed by propionyl-CoA/long-chain acyl-CoA carboxylase carboxyl transferase subunit: HPC71_16425.
2) (S)-Methylmalonyl-CoA => (R)-Methylmalonyl-CoA. (R)-Methylmalonyl-CoA <=> (S)-Methylmalonyl-CoA (R02765, EC 5.1.99.1). Catalysed by methylmalonyl-CoA/ethylmalonyl-CoA epimerase: mce (HPC71_14830).
3) (R)-Methylmalonyl-CoA <=> Succinyl-CoA (R00833, EC 5.4.99.2). Catalysed by methylmalonyl-CoA mutase: HPC71_16785.

Serine biosynthesis, glycerate-3P => serine (module M00020, partly present):
1) 3-Phospho-D-glycerate => 3-Phosphonooxypyruvate. 3-Phospho-D-glycerate + NAD+ <=> 3-Phosphonooxypyruvate + NADH + H+ (R01513, EC 1.1.1.95). Catalysed by D-3-phosphoglycerate dehydrogenase / 2-oxoglutarate reductase: serA (HPC71_17660).
2) 3-Phosphonooxypyruvate => O-Phospho-L-serine. Reaction R04173.
3) O-Phospho-L-serine => L-Serine. O-Phospho-L-serine + H2O <=> L-Serine + Orthophosphate (R00582, EC 3.1.3.3). Catalysed by phosphoserine phosphatase: serB (HPC71_10070).

Further reactions:
  3-Hydroxypropionyl-CoA => Propenoyl-CoA. 3-Hydroxypropionyl-CoA <=> Propenoyl-CoA + H2O (R03045, EC 4.2.1.17). Catalysed by 3-hydroxyacyl-CoA dehydrogenase / enoyl-CoA hydratase / 3-hydroxybutyryl-CoA epimerase: HPC71_20240.
  Crotonoyl-CoA <=> (S)-3-Hydroxybutanoyl-CoA. (S)-3-Hydroxybutanoyl-CoA <=> Crotonoyl-CoA + H2O (R03026, EC 4.2.1.150, 4.2.1.17). Catalysed by short-chain-enoyl-CoA hydratase: HPC71_02410; 3-hydroxyacyl-CoA dehydrogenase / enoyl-CoA hydratase / 3-hydroxybutyryl-CoA epimerase: HPC71_20240.
  (S)-3-Hydroxybutanoyl-CoA <=> Acetoacetyl-CoA. (S)-3-Hydroxybutanoyl-CoA + NAD+ <=> Acetoacetyl-CoA + NADH + H+ (R01975, EC 1.1.1.35). Catalysed by 3-hydroxyacyl-CoA dehydrogenase / enoyl-CoA hydratase / 3-hydroxybutyryl-CoA epimerase: HPC71_20240.
  Acetoacetyl-CoA <=> Acetyl-CoA. 2 Acetyl-CoA <=> CoA + Acetoacetyl-CoA (R00238, EC 2.3.1.9). Catalysed by acetyl-CoA C-acetyltransferase: HPC71_02540, HPC71_06270, HPC71_09000, HPC71_09600, HPC71_09650, HPC71_09670, HPC71_14825, HPC71_20245.
  (2S)-Ethylmalonyl-CoA <=> (2R)-Ethylmalonyl-CoA (R09979, EC 5.1.99.1). Catalysed by methylmalonyl-CoA/ethylmalonyl-CoA epimerase: mce.
  (S)-Malate <=> Pyruvate. (S)-Malate + NAD+ <=> Pyruvate + CO2 + NADH + H+ (R00214, EC 1.1.1.38). Catalysed by malate dehydrogenase (oxaloacetate-decarboxylating): HPC71_00225, HPC71_15115.
  Acetate => Acetyl-CoA. ATP + Acetate + CoA <=> AMP + Diphosphate + Acetyl-CoA (R00235, EC 6.2.1.1). Catalysed by acetyl-CoA synthetase: acs (HPC71_01070).
  5,10-Methylenetetrahydrofolate => 5-Methyltetrahydrofolate. 5-Methyltetrahydrofolate + NAD+ <=> 5,10-Methylenetetrahydrofolate + NADH + H+ (R07168, EC 1.5.1.54). Catalysed by methylenetetrahydrofolate reductase (NADH): metF (HPC71_07920).
  Propanoyl-CoA => Propenoyl-CoA. Propanoyl-CoA + Oxygen <=> Propenoyl-CoA + Hydrogen peroxide (R12356, EC 1.3.3.6). Catalysed by acyl-CoA oxidase: HPC71_01715.
  O-Acetyl-L-serine + Hydrogen sulfide => L-Cysteine. O-Acetyl-L-serine + Hydrogen sulfide <=> L-Cysteine + Acetate (R00897, EC 2.5.1.47). Catalysed by cysteine synthase: HPC71_12810.
  Pyruvate => Acetyl-CoA. Pyruvate + CoA + NAD+ <=> Acetyl-CoA + CO2 + NADH + H+ (R00209, EC 1.2.1.104). Catalysed by pyruvate dehydrogenase E1 component: aceE (HPC71_14085); dihydrolipoyl dehydrogenase: lpdA; pyruvate dehydrogenase E2 component (dihydrolipoyllysine-residue acetyltransferase): sucB (HPC71_02665), sucB (HPC71_13225), HPC71_19705.
  Butanoyl-CoA => Crotonoyl-CoA. Butanoyl-CoA + FAD <=> FADH2 + Crotonoyl-CoA (R01175, EC 1.3.3.6). Catalysed by acyl-CoA oxidase: HPC71_01715.
  Crotonoyl-CoA => Butanoyl-CoA. Butanoyl-CoA + NADP+ <=> Crotonoyl-CoA + NADPH + H+ (R09738, EC 1.3.1.86). Catalysed by crotonyl-CoA reductase: ccrA (HPC71_14835).
  (S)-3-Hydroxybutanoyl-CoA <=> Acetoacetyl-CoA. (S)-3-Hydroxybutanoyl-CoA + NADP+ <=> Acetoacetyl-CoA + NADPH + H+ (R01976, EC 1.1.1.157). Catalysed by 3-hydroxybutyryl-CoA dehydrogenase: HPC71_14875, HPC71_20095.
  2-Oxoglutarate => Succinyl-CoA. 2-Oxoglutarate + CoA + NAD+ <=> Succinyl-CoA + CO2 + NADH + H+ (R08549, EC 1.2.1.105). Catalysed by dihydrolipoyl dehydrogenase: lpdA; multifunctional 2-oxoglutarate metabolism enzyme: HPC71_15070.
  alpha-D-Glucose 6-phosphate <=> beta-D-Fructose 6-phosphate (R02740, EC 5.3.1.9). Catalysed by glucose-6-phosphate isomerase: pgi.
  Ammonia => Carbamoyl phosphate. ATP + Ammonia + HCO3- <=> ADP + Carbamoyl phosphate + H2O (R00150, EC 2.7.2.2). Catalysed by carbamate kinase: arcC (HPC71_02310).
  Formate => CO2. Formate + NAD+ <=> H+ + CO2 + NADH (R00519, EC 1.17.1.9). Catalysed by formate dehydrogenase major subunit: HPC71_03915; formate dehydrogenase iron-sulfur subunit: HPC71_03920.
  D-Gluconic acid => 6-Phospho-D-gluconate. ATP + D-Gluconic acid <=> ADP + 6-Phospho-D-gluconate (R01737, EC 2.7.1.12). Catalysed by gluconokinase: HPC71_03990.
  Formaldehyde => Formate. S-(Hydroxymethyl)glutathione + NAD+ <=> S-Formylglutathione + NADH + H+ (R06983, EC 1.1.1.284). Catalysed by S-(hydroxymethyl)glutathione dehydrogenase / alcohol dehydrogenase: HPC71_03345, HPC71_03380.

Modules complete in this genome:
  Citrate cycle, first carbon oxidation, oxaloacetate => 2-oxoglutarate (M00010)
  Citrate cycle, second carbon oxidation, 2-oxoglutarate => oxaloacetate (M00011)
  Glycolysis, core module involving three-carbon compounds (M00002)
  Pentose phosphate pathway, oxidative phase, glucose-6P => ribulose-5P (M00006)
  Glycolysis (Embden-Meyerhof pathway), glucose => pyruvate (M00001)
  Pentose phosphate pathway, non-oxidative phase, fructose-6P => ribose-5P (M00007)
  Entner-Doudoroff pathway, glucose-6P => glyceraldehyde-3P + pyruvate (M00008)
  Citrate cycle (TCA cycle, Krebs cycle) (M00009)
  Glycine cleavage system (M00621)
  Pyruvate oxidation, pyruvate => acetyl-CoA (M00307)
